AGORA2 Eubacterium cellulosolvens LD2006: Tryptophan metabolism
Organism: Eubacterium cellulosolvens LD2006
9 reactions and 8 genes.

reaction | equation | compartment | EC | gene rule | PMID
ACACT1r: Acetyl Coenzyme A C-Acetyltransferase | 2 Acetyl-CoA ⇌ Acetoacetyl-CoA + Coenzyme A | cytosol | 2.3.1.9 | T358_RS0113440 or T358_RS0113440 | -
ANS: anthranilate synthase | chorismate + L-glutamine → anthranilate + L-glutamate + proton + Pyruvate | cytosol | 4.1.3.27 | T358_RS0105450 and T358_RS0105455 | -
ANPRT: anthranilate phosphoribosyltransferase | anthranilate + 5-Phospho-alpha-D-ribose 1-diphosphate → Diphosphate + N-(5-Phospho-D-ribosyl)anthranilate | cytosol | 2.4.2.18 | T358_RS0105460 | -
PRAI: phosphoribosylanthranilate isomerase | N-(5-Phospho-D-ribosyl)anthranilate ⇌ 1-(2-Carboxyphenylamino)-1-deoxy-D-ribulose 5-phosphate | cytosol | 5.3.1.24 | T358_RS15605 | -
IGPS: indole-3-glycerol-phosphate synthase | 1-(2-Carboxyphenylamino)-1-deoxy-D-ribulose 5-phosphate + proton → C-(3-Indolyl)-glycerol 3-phosphate + Carbon dioxide + Water | cytosol | 4.1.1.48 | T358_RS0105465 | -
TRPS1: tryptophan synthase (indoleglycerol phosphate) | C-(3-Indolyl)-glycerol 3-phosphate + L-serine → Glyceraldehyde 3-phosphate + Water + L-tryptophan | cytosol | 4.2.1.20 | T358_RS0105475 and T358_RS0105480 | -
TRPS3r: (1S,2R)-1-C-(indol-3-yl)glycerol 3-phosphate | C-(3-Indolyl)-glycerol 3-phosphate ⇌ Glyceraldehyde 3-phosphate + Indole | cytosol | 4.2.1.20 | T358_RS0105475 and T358_RS0105480 | -
TRPS2: tryptophan synthase (indole) | Indole + L-serine → Water + L-tryptophan | cytosol | 4.2.1.122, 4.2.1.20 | T358_RS0105475 and T358_RS0105480 | -
ANS2: anthranilate synthase 2 | chorismate + Ammonium → anthranilate + Water + proton + Pyruvate | cytosol | 4.1.3.27 | T358_RS0105455 and T358_RS0105450 | -